ecModel (SysBioChalmers/EnzymeConstrained_humanModels): Transport reactions (part 13 of 15)
Organism: Homo sapiens
3328 reactions and 348 genes.

2848. Transport of Dimethylnonanoylcarnitine from Peroxisomes to Cytosol (reversible) (C9BRxtc_REV)
   4,8-dimethylnonanoylcarnitine [cytosol] -> 4,8-dimethylnonanoylcarnitine [peroxisome]
   Genes: SLC25A20

2849. Transport of Phytanoylcoa from Cytosol to Peroxisomes. (SCP21cx)
   ATP [cytosol] + H2O [cytosol] + phytanoyl-CoA [cytosol] -> ADP [cytosol] + H+ [cytosol] + phytanoyl-CoA [peroxisome] + Pi [cytosol]
   Genes: ABCD3

2850. (reversible) (No1) (HMR_3481_REVNo1)
   phytanoyl-CoA [peroxisome] + 1.4172e-07 prot_P22307 [extracellular] -> phytanoyl-CoA [cytosol]
   Genes: SCP2

2851. (No1) (HMR_3481No1)
   phytanoyl-CoA [cytosol] + 1.4172e-07 prot_P22307 [extracellular] -> phytanoyl-CoA [peroxisome]
   Genes: SCP2

2852. Transport of Farnesyl Diphosphate into the Endoplasmic Reticulum (FRDPtcr)
   farnesyl-PP [cytosol] -> farnesyl-PP [endoplasmic reticulum]

2853. Transport of Farnesyl Diphosphate into the Endoplasmic Reticulum (reversible) (FRDPtcr_REV)
   farnesyl-PP [endoplasmic reticulum] -> farnesyl-PP [cytosol]

2854. Transport of Carnosine (CARNtr)
   carnosine [extracellular] -> carnosine [cytosol]

2855. Transport of Carnosine (reversible) (CARNtr_REV)
   carnosine [cytosol] -> carnosine [extracellular]

2856. Phosphatidylserine Transport by ABCa1 (PSHSABCtc)
   ATP [cytosol] + H2O [cytosol] + PS-LD pool [cytosol] -> ADP [cytosol] + H+ [cytosol] + Pi [cytosol] + PS-LD pool [extracellular]
   Genes: ABCA1

2857. Phosphatidylserine Flippase (arm) (arm_PSFLIP)
   ATP [cytosol] + H2O [cytosol] + PS-LD pool [extracellular] -> pmet_PSFLIP [cytosol]
   Genes: ATP8A1 or ATP10A

2858. Phosphatidylserine Flippase (No1) (PSFLIPNo1)
   2.1786e-06 prot_Q9Y2Q0 [extracellular] + pmet_PSFLIP [cytosol] -> ADP [cytosol] + H+ [cytosol] + Pi [cytosol] + PS-LD pool [cytosol]
   Genes: ATP8A1

2859. Phosphatidylserine Flippase (arm) (arm_PSFLIPm)
   ATP + H2O + PS-LD pool -> pmet_PSFLIPm  (cytosol)
   Genes: ATP8A1 or ATP10A

2860. Phosphatidylserine Flippase (No1) (PSFLIPmNo1)
   2.1786e-06 prot_Q9Y2Q0 [extracellular] + pmet_PSFLIPm [cytosol] -> ADP [cytosol] + H+ [cytosol] + Pi [cytosol] + PS-LD pool [mitochondria]
   Genes: ATP8A1

2861. Phosphatidylserine Flippase (No2) (PSFLIPmNo2)
   2.1786e-06 prot_O60312 [extracellular] + pmet_PSFLIPm [cytosol] -> ADP [cytosol] + H+ [cytosol] + Pi [cytosol] + PS-LD pool [mitochondria]
   Genes: ATP10A

2862. Phosphatidylserine Flippase (No2) (PSFLIPNo2)
   2.1786e-06 prot_O60312 [extracellular] + pmet_PSFLIP [cytosol] -> ADP [cytosol] + H+ [cytosol] + Pi [cytosol] + PS-LD pool [cytosol]
   Genes: ATP10A

2863. Transport of Hippurate (Benzoylglycine), Extracellular (BGLYte)
   hippurate [cytosol] -> hippurate [extracellular]

2864. Transport of Hippurate (Benzoylglycine), Extracellular (reversible) (BGLYte_REV)
   hippurate [extracellular] -> hippurate [cytosol]

2865. Transport of N-Acetylmethionine, Extracellular (C02712te), EC 3.1.4.2
   Na+ [cytosol] + N-acetylmethionine [cytosol] -> Na+ [extracellular] + N-acetylmethionine [extracellular]
   Genes: SLC13A3

2866. Transport of N-Acetylmethionine, Extracellular (reversible) (C02712te_REV), EC 3.1.4.2
   Na+ [extracellular] + N-acetylmethionine [extracellular] -> Na+ [cytosol] + N-acetylmethionine [cytosol]
   Genes: SLC13A3

2867. Transport of 13(S)-HPODE, Diffusion (C04717td)
   13(S)-HPODE [cytosol] -> 13(S)-HPODE [extracellular]

2868. Transport of 13(S)-HPODE, Diffusion (reversible) (C04717td_REV)
   13(S)-HPODE [extracellular] -> 13(S)-HPODE [cytosol]

2869. Transport of Homogentisate (HGENTISt)
   homogentisate [cytosol] -> homogentisate [extracellular]

2870. Transport of Homogentisate (reversible) (HGENTISt_REV)
   homogentisate [extracellular] -> homogentisate [cytosol]

2871. Transport of (R)-Mevalonate (MEV_Rt)
   (R)-mevalonate [cytosol] -> (R)-mevalonate [extracellular]

2872. Transport of (R)-Mevalonate (reversible) (MEV_Rt_REV)
   (R)-mevalonate [extracellular] -> (R)-mevalonate [cytosol]

2873. Transport of Erythro-5-Hydroxy-L-Lysinium, Diffusion (PCOLLG5HLYStd)
   L-hydroxylysine [cytosol] -> L-hydroxylysine [extracellular]

2874. Transport of Erythro-5-Hydroxy-L-Lysinium, Diffusion (reversible) (PCOLLG5HLYStd_REV)
   L-hydroxylysine [extracellular] -> L-hydroxylysine [cytosol]

2875. Transport of Urocanate (URCANt)
   urocanate [cytosol] -> urocanate [extracellular]

2876. Transport of Urocanate (reversible) (URCANt_REV)
   urocanate [extracellular] -> urocanate [cytosol]

2877. Transport of Trehalose, Reversible (TREt)
   trehalose [extracellular] -> trehalose [cytosol]

2878. Transport of Trehalose, Reversible (reversible) (TREt_REV)
   trehalose [cytosol] -> trehalose [extracellular]

2879. Transport of 1-Gamma-Linolenoyl-Cholesterol, Cholesterol-Ester (18:3, Delta 6, 9, 12) (XOLEST183te)
   1-Gamma-Linolenoyl-Cholesterol, Cholesterol-Ester (18:3, Delta 6, 9, 12) [extracellular] -> 1-Gamma-Linolenoyl-Cholesterol, Cholesterol-Ester (18:3, Delta 6, 9, 12) [cytosol]

2880. Intracellular Transport of 1-Gamma-Linolenoyl-Cholesterol, Cholesterol-Ester (18:3, Delta 6, 9, 12) (XOLEST183tl)
   1-Gamma-Linolenoyl-Cholesterol, Cholesterol-Ester (18:3, Delta 6, 9, 12) [cytosol] -> 1-Gamma-Linolenoyl-Cholesterol, Cholesterol-Ester (18:3, Delta 6, 9, 12) [lysosome]

2881. Intracellular Transport of 1-Gamma-Linolenoyl-Cholesterol, Cholesterol-Ester (18:3, Delta 6, 9, 12) (reversible) (XOLEST183tl_REV)
   1-Gamma-Linolenoyl-Cholesterol, Cholesterol-Ester (18:3, Delta 6, 9, 12) [lysosome] -> 1-Gamma-Linolenoyl-Cholesterol, Cholesterol-Ester (18:3, Delta 6, 9, 12) [cytosol]

2882. Transport of 1-Gamma-Linolenoyl-Cholesterol, Cholesterol-Ester (18:3, Delta 6, 9, 12) (reversible) (XOLEST183te_REV)
   1-Gamma-Linolenoyl-Cholesterol, Cholesterol-Ester (18:3, Delta 6, 9, 12) [cytosol] -> 1-Gamma-Linolenoyl-Cholesterol, Cholesterol-Ester (18:3, Delta 6, 9, 12) [extracellular]

2883. Transport of 1-Gamma-Linolenoyl-Cholesterol, Cholesterol-Ester (18:2, Delta 9, 12) (XOLEST182_HSte)
   1-Linoleoyl-Cholesterol, Cholesterol-Ester (18:2, Delta 9, 12) [extracellular] -> 1-Linoleoyl-Cholesterol, Cholesterol-Ester (18:2, Delta 9, 12) [cytosol]

2884. Intracellular Transport of 1-Linoleoyl-Cholesterol, Cholesterol-Ester (18:2, Delta 9, 12) (XOLEST182tl)
   1-Linoleoyl-Cholesterol, Cholesterol-Ester (18:2, Delta 9, 12) [cytosol] -> 1-Linoleoyl-Cholesterol, Cholesterol-Ester (18:2, Delta 9, 12) [lysosome]

2885. Intracellular Transport of 1-Linoleoyl-Cholesterol, Cholesterol-Ester (18:2, Delta 9, 12) (reversible) (XOLEST182tl_REV)
   1-Linoleoyl-Cholesterol, Cholesterol-Ester (18:2, Delta 9, 12) [lysosome] -> 1-Linoleoyl-Cholesterol, Cholesterol-Ester (18:2, Delta 9, 12) [cytosol]

2886. Transport of 1-Gamma-Linolenoyl-Cholesterol, Cholesterol-Ester (18:2, Delta 9, 12) (reversible) (XOLEST182_HSte_REV)
   1-Linoleoyl-Cholesterol, Cholesterol-Ester (18:2, Delta 9, 12) [cytosol] -> 1-Linoleoyl-Cholesterol, Cholesterol-Ester (18:2, Delta 9, 12) [extracellular]

2887. Transport of 1-Vaccenoyl-Cholesterol, Cholesterol-Ester (18:1, Delta 11) (XOLEST181_HSte)
   1-Vaccenoyl-Cholesterol, Cholesterol-Ester (18:1, Delta 11) [extracellular] -> 1-Vaccenoyl-Cholesterol, Cholesterol-Ester (18:1, Delta 11) [cytosol]

2888. Intracellular Transport of 1-Vaccenoyl-Cholesterol, Cholesterol-Ester (18:1, Delta 11) (XOLEST181tl)
   1-Vaccenoyl-Cholesterol, Cholesterol-Ester (18:1, Delta 11) [cytosol] -> 1-Vaccenoyl-Cholesterol, Cholesterol-Ester (18:1, Delta 11) [lysosome]

2889. Intracellular Transport of 1-Vaccenoyl-Cholesterol, Cholesterol-Ester (18:1, Delta 11) (reversible) (XOLEST181tl_REV)
   1-Vaccenoyl-Cholesterol, Cholesterol-Ester (18:1, Delta 11) [lysosome] -> 1-Vaccenoyl-Cholesterol, Cholesterol-Ester (18:1, Delta 11) [cytosol]

2890. Transport of 1-Vaccenoyl-Cholesterol, Cholesterol-Ester (18:1, Delta 11) (reversible) (XOLEST181_HSte_REV)
   1-Vaccenoyl-Cholesterol, Cholesterol-Ester (18:1, Delta 11) [cytosol] -> 1-Vaccenoyl-Cholesterol, Cholesterol-Ester (18:1, Delta 11) [extracellular]

2891. Transport of 1-Timnodnoyl-Cholesterol, Cholesterol-Ester (20:5, Delta 5, 8, 11, 14, 17) (XOLEST205_HSte)
   1-Timnodnoyl-Cholesterol, Cholesterol-Ester (20:5, Delta 5,8,11,14,17) [extracellular] -> 1-Timnodnoyl-Cholesterol, Cholesterol-Ester (20:5, Delta 5,8,11,14,17) [cytosol]

2892. Intracellular Transport of 1-Timnodnoyl-Cholesterol, Cholesterol-Ester (20:5, Delta 5, 8, 11, 14, 17) (XOLEST205tl)
   1-Timnodnoyl-Cholesterol, Cholesterol-Ester (20:5, Delta 5,8,11,14,17) [cytosol] -> 1-Timnodnoyl-Cholesterol, Cholesterol-Ester (20:5, Delta 5,8,11,14,17) [lysosome]

2893. Intracellular Transport of 1-Timnodnoyl-Cholesterol, Cholesterol-Ester (20:5, Delta 5, 8, 11, 14, 17) (reversible) (XOLEST205tl_REV)
   1-Timnodnoyl-Cholesterol, Cholesterol-Ester (20:5, Delta 5,8,11,14,17) [lysosome] -> 1-Timnodnoyl-Cholesterol, Cholesterol-Ester (20:5, Delta 5,8,11,14,17) [cytosol]

2894. Transport of 1-Timnodnoyl-Cholesterol, Cholesterol-Ester (20:5, Delta 5, 8, 11, 14, 17) (reversible) (XOLEST205_HSte_REV)
   1-Timnodnoyl-Cholesterol, Cholesterol-Ester (20:5, Delta 5,8,11,14,17) [cytosol] -> 1-Timnodnoyl-Cholesterol, Cholesterol-Ester (20:5, Delta 5,8,11,14,17) [extracellular]

2895. Transport of Cholesteryl Arachidonate, Cholesterol-Ester (20:4, Delta 5, 8, 11, 14) (XOLEST204_HSte)
   Cholesteryl Arachidonate, Cholesterol-Ester (20:4, Delta 5,8,11,14) [extracellular] -> Cholesteryl Arachidonate, Cholesterol-Ester (20:4, Delta 5,8,11,14) [cytosol]

2896. Intracellular Transport of Cholesteryl Arachidonate, Cholesterol-Ester (20:4, Delta 5, 8, 11, 14) (XOLEST204tl)
   Cholesteryl Arachidonate, Cholesterol-Ester (20:4, Delta 5,8,11,14) [cytosol] -> Cholesteryl Arachidonate, Cholesterol-Ester (20:4, Delta 5,8,11,14) [lysosome]

2897. Intracellular Transport of Cholesteryl Arachidonate, Cholesterol-Ester (20:4, Delta 5, 8, 11, 14) (reversible) (XOLEST204tl_REV)
   Cholesteryl Arachidonate, Cholesterol-Ester (20:4, Delta 5,8,11,14) [lysosome] -> Cholesteryl Arachidonate, Cholesterol-Ester (20:4, Delta 5,8,11,14) [cytosol]

2898. Transport of Cholesteryl Arachidonate, Cholesterol-Ester (20:4, Delta 5, 8, 11, 14) (reversible) (XOLEST204_HSte_REV)
   Cholesteryl Arachidonate, Cholesterol-Ester (20:4, Delta 5,8,11,14) [cytosol] -> Cholesteryl Arachidonate, Cholesterol-Ester (20:4, Delta 5,8,11,14) [extracellular]

2899. Transport of Cholesteryl Docosahexanoate, Cholesterol-Ester (22:6, Delta 4, 7, 10, 13, 16, 19) (XOLEST226_HSte)
   Cholesteryl Docosahexanoate, Cholesterol-Ester (22:6, Delta 4,7,10,13,16,19) [extracellular] -> Cholesteryl Docosahexanoate, Cholesterol-Ester (22:6, Delta 4,7,10,13,16,19) [cytosol]

2900. Intracellular Transport of Cholesteryl Docosahexanoate, Cholesterol-Ester (22:6, Delta 4, 7, 10, 13, 16, 19) (XOLEST226tl)
   Cholesteryl Docosahexanoate, Cholesterol-Ester (22:6, Delta 4,7,10,13,16,19) [cytosol] -> Cholesteryl Docosahexanoate, Cholesterol-Ester (22:6, Delta 4,7,10,13,16,19) [lysosome]

2901. Intracellular Transport of Cholesteryl Docosahexanoate, Cholesterol-Ester (22:6, Delta 4, 7, 10, 13, 16, 19) (reversible) (XOLEST226tl_REV)
   Cholesteryl Docosahexanoate, Cholesterol-Ester (22:6, Delta 4,7,10,13,16,19) [lysosome] -> Cholesteryl Docosahexanoate, Cholesterol-Ester (22:6, Delta 4,7,10,13,16,19) [cytosol]

2902. Transport of Cholesteryl Docosahexanoate, Cholesterol-Ester (22:6, Delta 4, 7, 10, 13, 16, 19) (reversible) (XOLEST226_HSte_REV)
   Cholesteryl Docosahexanoate, Cholesterol-Ester (22:6, Delta 4,7,10,13,16,19) [cytosol] -> Cholesteryl Docosahexanoate, Cholesterol-Ester (22:6, Delta 4,7,10,13,16,19) [extracellular]

2903. Transport of Phosphorylase-Limit Dextrin (DXTRNt)
   glycogenin G4G4 [cytosol] -> glycogenin G4G4 [extracellular]

2904. Transport of Phosphorylase-Limit Dextrin (reversible) (DXTRNt_REV)
   glycogenin G4G4 [extracellular] -> glycogenin G4G4 [cytosol]

2905. Transport of 3Alpha, 7Alpha, 12Alpha-Trihydroxy-5Beta-Cholestanoate, Active Transport (THCHOLSTOICATP)
   3alpha,7alpha,12alpha-trihydroxy-5beta-cholestanate [cytosol] + ATP [cytosol] + H2O [cytosol] -> ADP [cytosol] + H+ [cytosol] + Pi [cytosol] + 3alpha,7alpha,12alpha-trihydroxy-5beta-cholestanate [extracellular]
   Genes: ABCC3

2906. Transport of Phenylpyruvate via Proton Symport (PHPYRte)
   H+ [extracellular] + phenylpyruvate [extracellular] -> H+ [cytosol] + phenylpyruvate [cytosol]
   Genes: SLC16A7 or SLC16A3

2907. Transport of Phenylpyruvate via Proton Symport (reversible) (PHPYRte_REV)
   H+ [cytosol] + phenylpyruvate [cytosol] -> H+ [extracellular] + phenylpyruvate [extracellular]
   Genes: SLC16A7 or SLC16A3

2908. Transport of Phenylpyruvate via Proton Symport, Mitochondrial (reversible) (PHPYRtm_REV)
   H+ [cytosol] + phenylpyruvate [cytosol] -> H+ [mitochondria] + phenylpyruvate [mitochondria]
   Genes: MPC1 and MPC2

2909. Transport of Phenylpyruvate via Proton Symport, Mitochondrial (PHPYRtm)
   H+ [mitochondria] + phenylpyruvate [mitochondria] -> H+ [cytosol] + phenylpyruvate [cytosol]
   Genes: MPC1 and MPC2

2910. Transport of 2-Linoleoylglycerophosphocholine, Vescicular (PCHOL2LINL_HSt1e)
   2-Linoleoylglycerophosphocholine [extracellular] -> 2-Linoleoylglycerophosphocholine [cytosol]

2911. Transport of 2-Linoleoylglycerophosphocholine (arm) (arm_PCHOL2LINL_HSABCt)
   ATP + H2O + 2-Linoleoylglycerophosphocholine -> pmet_PCHOL2LINL_HSABCt  (cytosol)
   Genes: ATP8B1 or ATP8B2 or ABCA1 or ATP10A

2912. Transport of 2-Linoleoylglycerophosphocholine (No1) (PCHOL2LINL_HSABCtNo1)
   2.1786e-06 prot_O43520 [extracellular] + pmet_PCHOL2LINL_HSABCt [cytosol] -> ADP [cytosol] + H+ [cytosol] + Pi [cytosol] + 2-Linoleoylglycerophosphocholine [extracellular]
   Genes: ATP8B1

2913. Transport of 2-Linoleoylglycerophosphocholine (No2) (PCHOL2LINL_HSABCtNo2)
   2.1786e-06 prot_P98198 [extracellular] + pmet_PCHOL2LINL_HSABCt [cytosol] -> ADP [cytosol] + H+ [cytosol] + Pi [cytosol] + 2-Linoleoylglycerophosphocholine [extracellular]
   Genes: ATP8B2

2914. Transport of 2-Linoleoylglycerophosphocholine (No3) (PCHOL2LINL_HSABCtNo3)
   2.1786e-06 prot_O95477 [extracellular] + pmet_PCHOL2LINL_HSABCt [cytosol] -> ADP [cytosol] + H+ [cytosol] + Pi [cytosol] + 2-Linoleoylglycerophosphocholine [extracellular]
   Genes: ABCA1

2915. Transport of 2-Linoleoylglycerophosphocholine (No4) (PCHOL2LINL_HSABCtNo4)
   2.1786e-06 prot_O60312 [extracellular] + pmet_PCHOL2LINL_HSABCt [cytosol] -> ADP [cytosol] + H+ [cytosol] + Pi [cytosol] + 2-Linoleoylglycerophosphocholine [extracellular]
   Genes: ATP10A

2916. Transport of 2-Oleoylglycerophosphocholine, Vescicular (PCHOL2OLE_HSt1e)
   2-Oleoylglycerophosphocholine [extracellular] -> 2-Oleoylglycerophosphocholine [cytosol]

2917. Transport of 2-Oleoylglycerophosphocholine (arm) (arm_PCHOL2OLE_HSABCt)
   ATP + H2O + 2-Oleoylglycerophosphocholine -> pmet_PCHOL2OLE_HSABCt  (cytosol)
   Genes: ATP8B1 or ATP8B2 or ABCA1 or ATP10A

2918. Transport of 2-Oleoylglycerophosphocholine (No1) (PCHOL2OLE_HSABCtNo1)
   2.1786e-06 prot_O43520 [extracellular] + pmet_PCHOL2OLE_HSABCt [cytosol] -> ADP [cytosol] + H+ [cytosol] + Pi [cytosol] + 2-Oleoylglycerophosphocholine [extracellular]
   Genes: ATP8B1

2919. Transport of 2-Oleoylglycerophosphocholine (No2) (PCHOL2OLE_HSABCtNo2)
   2.1786e-06 prot_P98198 [extracellular] + pmet_PCHOL2OLE_HSABCt [cytosol] -> ADP [cytosol] + H+ [cytosol] + Pi [cytosol] + 2-Oleoylglycerophosphocholine [extracellular]
   Genes: ATP8B2

2920. Transport of 2-Oleoylglycerophosphocholine (No3) (PCHOL2OLE_HSABCtNo3)
   2.1786e-06 prot_O95477 [extracellular] + pmet_PCHOL2OLE_HSABCt [cytosol] -> ADP [cytosol] + H+ [cytosol] + Pi [cytosol] + 2-Oleoylglycerophosphocholine [extracellular]
   Genes: ABCA1

2921. Transport of 2-Oleoylglycerophosphocholine (No4) (PCHOL2OLE_HSABCtNo4)
   2.1786e-06 prot_O60312 [extracellular] + pmet_PCHOL2OLE_HSABCt [cytosol] -> ADP [cytosol] + H+ [cytosol] + Pi [cytosol] + 2-Oleoylglycerophosphocholine [extracellular]
   Genes: ATP10A

2922. Transport of 2-Stearoylglycerophosphocholine, Vescicular (PCHOL2STE_HSt1e)
   2-Stearoylglycerophosphocholine [extracellular] -> 2-Stearoylglycerophosphocholine [cytosol]

2923. Transport of 2-Stearoylglycerophosphocholine (arm) (arm_PCHOL2STE_HSABCt)
   ATP + H2O + 2-Stearoylglycerophosphocholine -> pmet_PCHOL2STE_HSABCt  (cytosol)
   Genes: ATP8B1 or ATP8B2 or ABCA1 or ATP10A

2924. Transport of 2-Stearoylglycerophosphocholine (No1) (PCHOL2STE_HSABCtNo1)
   2.1786e-06 prot_O43520 [extracellular] + pmet_PCHOL2STE_HSABCt [cytosol] -> ADP [cytosol] + H+ [cytosol] + Pi [cytosol] + 2-Stearoylglycerophosphocholine [extracellular]
   Genes: ATP8B1

2925. Transport of 2-Stearoylglycerophosphocholine (No2) (PCHOL2STE_HSABCtNo2)
   2.1786e-06 prot_P98198 [extracellular] + pmet_PCHOL2STE_HSABCt [cytosol] -> ADP [cytosol] + H+ [cytosol] + Pi [cytosol] + 2-Stearoylglycerophosphocholine [extracellular]
   Genes: ATP8B2

2926. Transport of 2-Stearoylglycerophosphocholine (No3) (PCHOL2STE_HSABCtNo3)
   2.1786e-06 prot_O95477 [extracellular] + pmet_PCHOL2STE_HSABCt [cytosol] -> ADP [cytosol] + H+ [cytosol] + Pi [cytosol] + 2-Stearoylglycerophosphocholine [extracellular]
   Genes: ABCA1

2927. Transport of 2-Stearoylglycerophosphocholine (No4) (PCHOL2STE_HSABCtNo4)
   2.1786e-06 prot_O60312 [extracellular] + pmet_PCHOL2STE_HSABCt [cytosol] -> ADP [cytosol] + H+ [cytosol] + Pi [cytosol] + 2-Stearoylglycerophosphocholine [extracellular]
   Genes: ATP10A

2928. Transport of 1-Arachidonoyl-Glycero-3-Phosphocholine, Vescicular (PCHOLAR_HSt1e)
   1-Arachidonoyl-Glycero-3-Phosphocholine [extracellular] -> 1-Arachidonoyl-Glycero-3-Phosphocholine [cytosol]

2929. Transport of 1-Arachidonoyl-Glycero-3-Phosphocholine (arm) (arm_PCHOLAR_HSABCt)
   ATP + H2O + 1-Arachidonoyl-Glycero-3-Phosphocholine -> pmet_PCHOLAR_HSABCt  (cytosol)
   Genes: ATP8B1 or ATP8B2 or ABCA1 or ATP10A

2930. Transport of 1-Arachidonoyl-Glycero-3-Phosphocholine (No1) (PCHOLAR_HSABCtNo1)
   2.1786e-06 prot_O43520 [extracellular] + pmet_PCHOLAR_HSABCt [cytosol] -> ADP [cytosol] + H+ [cytosol] + Pi [cytosol] + 1-Arachidonoyl-Glycero-3-Phosphocholine [extracellular]
   Genes: ATP8B1

2931. Transport of 1-Arachidonoyl-Glycero-3-Phosphocholine (No2) (PCHOLAR_HSABCtNo2)
   2.1786e-06 prot_P98198 [extracellular] + pmet_PCHOLAR_HSABCt [cytosol] -> ADP [cytosol] + H+ [cytosol] + Pi [cytosol] + 1-Arachidonoyl-Glycero-3-Phosphocholine [extracellular]
   Genes: ATP8B2

2932. Transport of 1-Arachidonoyl-Glycero-3-Phosphocholine (No3) (PCHOLAR_HSABCtNo3)
   2.1786e-06 prot_O95477 [extracellular] + pmet_PCHOLAR_HSABCt [cytosol] -> ADP [cytosol] + H+ [cytosol] + Pi [cytosol] + 1-Arachidonoyl-Glycero-3-Phosphocholine [extracellular]
   Genes: ABCA1

2933. Transport of 1-Arachidonoyl-Glycero-3-Phosphocholine (No4) (PCHOLAR_HSABCtNo4)
   2.1786e-06 prot_O60312 [extracellular] + pmet_PCHOLAR_HSABCt [cytosol] -> ADP [cytosol] + H+ [cytosol] + Pi [cytosol] + 1-Arachidonoyl-Glycero-3-Phosphocholine [extracellular]
   Genes: ATP10A

2934. Transport of 1-Docosahexaenoylglycerophosphocholine, Vescicular (PCHOLDOC_HSt1e)
   1-Docosahexaenoylglycerophosphocholine [extracellular] -> 1-Docosahexaenoylglycerophosphocholine [cytosol]

2935. Transport of 1-Docosahexaenoylglycerophosphocholine (arm) (arm_PCHOLDOC_HSABCt)
   ATP + H2O + 1-Docosahexaenoylglycerophosphocholine -> pmet_PCHOLDOC_HSABCt  (cytosol)
   Genes: ATP8B1 or ATP8B2 or ABCA1 or ATP10A

2936. Transport of 1-Docosahexaenoylglycerophosphocholine (No1) (PCHOLDOC_HSABCtNo1)
   2.1786e-06 prot_O43520 [extracellular] + pmet_PCHOLDOC_HSABCt [cytosol] -> ADP [cytosol] + H+ [cytosol] + Pi [cytosol] + 1-Docosahexaenoylglycerophosphocholine [extracellular]
   Genes: ATP8B1

2937. Transport of 1-Docosahexaenoylglycerophosphocholine (No2) (PCHOLDOC_HSABCtNo2)
   2.1786e-06 prot_P98198 [extracellular] + pmet_PCHOLDOC_HSABCt [cytosol] -> ADP [cytosol] + H+ [cytosol] + Pi [cytosol] + 1-Docosahexaenoylglycerophosphocholine [extracellular]
   Genes: ATP8B2

2938. Transport of 1-Docosahexaenoylglycerophosphocholine (No3) (PCHOLDOC_HSABCtNo3)
   2.1786e-06 prot_O95477 [extracellular] + pmet_PCHOLDOC_HSABCt [cytosol] -> ADP [cytosol] + H+ [cytosol] + Pi [cytosol] + 1-Docosahexaenoylglycerophosphocholine [extracellular]
   Genes: ABCA1

2939. Transport of 1-Docosahexaenoylglycerophosphocholine (No4) (PCHOLDOC_HSABCtNo4)
   2.1786e-06 prot_O60312 [extracellular] + pmet_PCHOLDOC_HSABCt [cytosol] -> ADP [cytosol] + H+ [cytosol] + Pi [cytosol] + 1-Docosahexaenoylglycerophosphocholine [extracellular]
   Genes: ATP10A

2940. Transport of 1-Eicosadienoylglycerophosphocholine (Delta 11, 14), Vescicular (PCHOLEIC_HSt1e)
   1-Eicosadienoylglycerophosphocholine (Delta 11,14) [extracellular] -> 1-Eicosadienoylglycerophosphocholine (Delta 11,14) [cytosol]

2941. Transport of 1-Eicosadienoylglycerophosphocholine (Delta 11, 14) (arm) (arm_PCHOLEIC_HSABCt)
   ATP + H2O + 1-Eicosadienoylglycerophosphocholine (Delta 11,14) -> pmet_PCHOLEIC_HSABCt  (cytosol)
   Genes: ATP8B1 or ATP8B2 or ABCA1 or ATP10A

2942. Transport of 1-Eicosadienoylglycerophosphocholine (Delta 11, 14) (No1) (PCHOLEIC_HSABCtNo1)
   2.1786e-06 prot_O43520 [extracellular] + pmet_PCHOLEIC_HSABCt [cytosol] -> ADP [cytosol] + H+ [cytosol] + Pi [cytosol] + 1-Eicosadienoylglycerophosphocholine (Delta 11,14) [extracellular]
   Genes: ATP8B1

2943. Transport of 1-Eicosadienoylglycerophosphocholine (Delta 11, 14) (No2) (PCHOLEIC_HSABCtNo2)
   2.1786e-06 prot_P98198 [extracellular] + pmet_PCHOLEIC_HSABCt [cytosol] -> ADP [cytosol] + H+ [cytosol] + Pi [cytosol] + 1-Eicosadienoylglycerophosphocholine (Delta 11,14) [extracellular]
   Genes: ATP8B2

2944. Transport of 1-Eicosadienoylglycerophosphocholine (Delta 11, 14) (No3) (PCHOLEIC_HSABCtNo3)
   2.1786e-06 prot_O95477 [extracellular] + pmet_PCHOLEIC_HSABCt [cytosol] -> ADP [cytosol] + H+ [cytosol] + Pi [cytosol] + 1-Eicosadienoylglycerophosphocholine (Delta 11,14) [extracellular]
   Genes: ABCA1

2945. Transport of 1-Eicosadienoylglycerophosphocholine (Delta 11, 14) (No4) (PCHOLEIC_HSABCtNo4)
   2.1786e-06 prot_O60312 [extracellular] + pmet_PCHOLEIC_HSABCt [cytosol] -> ADP [cytosol] + H+ [cytosol] + Pi [cytosol] + 1-Eicosadienoylglycerophosphocholine (Delta 11,14) [extracellular]
   Genes: ATP10A

2946. Transport of 1-Eicosatrienoylglycerophosphocholine (Delta 11, 14, 17), Vescicular (PCHOLET_HSt1e)
   1-Eicosatrienoylglycerophosphocholine (Delta 11, 14, 17) [extracellular] -> 1-Eicosatrienoylglycerophosphocholine (Delta 11, 14, 17) [cytosol]

2947. Transport of 1-Eicosatrienoylglycerophosphocholine (Delta 11, 14, 17) (arm) (arm_PCHOLET_HSABCt)
   ATP + H2O + 1-Eicosatrienoylglycerophosphocholine (Delta 11, 14, 17) -> pmet_PCHOLET_HSABCt  (cytosol)
   Genes: ATP8B1 or ATP8B2 or ABCA1 or ATP10A

2948. Transport of 1-Eicosatrienoylglycerophosphocholine (Delta 11, 14, 17) (No1) (PCHOLET_HSABCtNo1)
   2.1786e-06 prot_O43520 [extracellular] + pmet_PCHOLET_HSABCt [cytosol] -> ADP [cytosol] + H+ [cytosol] + Pi [cytosol] + 1-Eicosatrienoylglycerophosphocholine (Delta 11, 14, 17) [extracellular]
   Genes: ATP8B1

2949. Transport of 1-Eicosatrienoylglycerophosphocholine (Delta 11, 14, 17) (No2) (PCHOLET_HSABCtNo2)
   2.1786e-06 prot_P98198 [extracellular] + pmet_PCHOLET_HSABCt [cytosol] -> ADP [cytosol] + H+ [cytosol] + Pi [cytosol] + 1-Eicosatrienoylglycerophosphocholine (Delta 11, 14, 17) [extracellular]
   Genes: ATP8B2

2950. Transport of 1-Eicosatrienoylglycerophosphocholine (Delta 11, 14, 17) (No3) (PCHOLET_HSABCtNo3)
   2.1786e-06 prot_O95477 [extracellular] + pmet_PCHOLET_HSABCt [cytosol] -> ADP [cytosol] + H+ [cytosol] + Pi [cytosol] + 1-Eicosatrienoylglycerophosphocholine (Delta 11, 14, 17) [extracellular]
   Genes: ABCA1

2951. Transport of 1-Eicosatrienoylglycerophosphocholine (Delta 11, 14, 17) (No4) (PCHOLET_HSABCtNo4)
   2.1786e-06 prot_O60312 [extracellular] + pmet_PCHOLET_HSABCt [cytosol] -> ADP [cytosol] + H+ [cytosol] + Pi [cytosol] + 1-Eicosatrienoylglycerophosphocholine (Delta 11, 14, 17) [extracellular]
   Genes: ATP10A

2952. Transport of 1-Heptadecanoylglycerophosphocholine, Vescicular (PCHOLHEP_HSt1e)
   1-Heptadecanoylglycerophosphocholine [extracellular] -> 1-Heptadecanoylglycerophosphocholine [cytosol]

2953. Transport of 1-Heptadecanoylglycerophosphocholine (arm) (arm_PCHOLHEP_HSABCt)
   ATP + H2O + 1-Heptadecanoylglycerophosphocholine -> pmet_PCHOLHEP_HSABCt  (cytosol)
   Genes: ATP8B1 or ATP8B2 or ABCA1 or ATP10A

2954. Transport of 1-Heptadecanoylglycerophosphocholine (No1) (PCHOLHEP_HSABCtNo1)
   2.1786e-06 prot_O43520 [extracellular] + pmet_PCHOLHEP_HSABCt [cytosol] -> ADP [cytosol] + H+ [cytosol] + Pi [cytosol] + 1-Heptadecanoylglycerophosphocholine [extracellular]
   Genes: ATP8B1

2955. Transport of 1-Heptadecanoylglycerophosphocholine (No2) (PCHOLHEP_HSABCtNo2)
   2.1786e-06 prot_P98198 [extracellular] + pmet_PCHOLHEP_HSABCt [cytosol] -> ADP [cytosol] + H+ [cytosol] + Pi [cytosol] + 1-Heptadecanoylglycerophosphocholine [extracellular]
   Genes: ATP8B2

2956. Transport of 1-Heptadecanoylglycerophosphocholine (No3) (PCHOLHEP_HSABCtNo3)
   2.1786e-06 prot_O95477 [extracellular] + pmet_PCHOLHEP_HSABCt [cytosol] -> ADP [cytosol] + H+ [cytosol] + Pi [cytosol] + 1-Heptadecanoylglycerophosphocholine [extracellular]
   Genes: ABCA1

2957. Transport of 1-Heptadecanoylglycerophosphocholine (No4) (PCHOLHEP_HSABCtNo4)
   2.1786e-06 prot_O60312 [extracellular] + pmet_PCHOLHEP_HSABCt [cytosol] -> ADP [cytosol] + H+ [cytosol] + Pi [cytosol] + 1-Heptadecanoylglycerophosphocholine [extracellular]
   Genes: ATP10A

2958. Transport of 1-Linoleoylglycerophosphocholine (Delta 9, 12), Vescicular (PCHOLLINL_HSt1e), EC 3.6.3.44, 3.6.3.1
   1-Linoleoylglycerophosphocholine (Delta 9,12) [extracellular] -> 1-Linoleoylglycerophosphocholine (Delta 9,12) [cytosol]

2959. Transport of 1-Linoleoylglycerophosphocholine (Delta 9, 12) (arm) (arm_PCHOLLINL_HSABCt)
   ATP + H2O + 1-Linoleoylglycerophosphocholine (Delta 9,12) -> pmet_PCHOLLINL_HSABCt  (cytosol)
   Genes: ATP8B1 or ATP8B2 or ABCA1 or ATP10A

2960. Transport of 1-Linoleoylglycerophosphocholine (Delta 9, 12) (No1) (PCHOLLINL_HSABCtNo1)
   2.1786e-06 prot_O43520 [extracellular] + pmet_PCHOLLINL_HSABCt [cytosol] -> ADP [cytosol] + H+ [cytosol] + Pi [cytosol] + 1-Linoleoylglycerophosphocholine (Delta 9,12) [extracellular]
   Genes: ATP8B1

2961. Transport of 1-Linoleoylglycerophosphocholine (Delta 9, 12) (No2) (PCHOLLINL_HSABCtNo2)
   2.1786e-06 prot_P98198 [extracellular] + pmet_PCHOLLINL_HSABCt [cytosol] -> ADP [cytosol] + H+ [cytosol] + Pi [cytosol] + 1-Linoleoylglycerophosphocholine (Delta 9,12) [extracellular]
   Genes: ATP8B2

2962. Transport of 1-Linoleoylglycerophosphocholine (Delta 9, 12) (No3) (PCHOLLINL_HSABCtNo3)
   2.1786e-06 prot_O95477 [extracellular] + pmet_PCHOLLINL_HSABCt [cytosol] -> ADP [cytosol] + H+ [cytosol] + Pi [cytosol] + 1-Linoleoylglycerophosphocholine (Delta 9,12) [extracellular]
   Genes: ABCA1

2963. Transport of 1-Linoleoylglycerophosphocholine (Delta 9, 12) (No4) (PCHOLLINL_HSABCtNo4)
   2.1786e-06 prot_O60312 [extracellular] + pmet_PCHOLLINL_HSABCt [cytosol] -> ADP [cytosol] + H+ [cytosol] + Pi [cytosol] + 1-Linoleoylglycerophosphocholine (Delta 9,12) [extracellular]
   Genes: ATP10A

2964. Transport of 1-Myristoylglycerophosphocholine, Vescicular (PCHOLMYR_Hst1e)
   1-Myristoylglycerophosphocholine [extracellular] -> 1-Myristoylglycerophosphocholine [cytosol]

2965. Transport of 1-Myristoylglycerophosphocholine (arm) (arm_PCHOLMYR_HsABCt)
   ATP + H2O + 1-Myristoylglycerophosphocholine -> pmet_PCHOLMYR_HsABCt  (cytosol)
   Genes: ATP8B1 or ATP8B2 or ABCA1 or ATP10A

2966. Transport of 1-Myristoylglycerophosphocholine (No1) (PCHOLMYR_HsABCtNo1)
   2.1786e-06 prot_O43520 [extracellular] + pmet_PCHOLMYR_HsABCt [cytosol] -> ADP [cytosol] + H+ [cytosol] + Pi [cytosol] + 1-Myristoylglycerophosphocholine [extracellular]
   Genes: ATP8B1

2967. Transport of 1-Myristoylglycerophosphocholine (No2) (PCHOLMYR_HsABCtNo2)
   2.1786e-06 prot_P98198 [extracellular] + pmet_PCHOLMYR_HsABCt [cytosol] -> ADP [cytosol] + H+ [cytosol] + Pi [cytosol] + 1-Myristoylglycerophosphocholine [extracellular]
   Genes: ATP8B2

2968. Transport of 1-Myristoylglycerophosphocholine (No3) (PCHOLMYR_HsABCtNo3)
   2.1786e-06 prot_O95477 [extracellular] + pmet_PCHOLMYR_HsABCt [cytosol] -> ADP [cytosol] + H+ [cytosol] + Pi [cytosol] + 1-Myristoylglycerophosphocholine [extracellular]
   Genes: ABCA1

2969. Transport of 1-Myristoylglycerophosphocholine (No4) (PCHOLMYR_HsABCtNo4)
   2.1786e-06 prot_O60312 [extracellular] + pmet_PCHOLMYR_HsABCt [cytosol] -> ADP [cytosol] + H+ [cytosol] + Pi [cytosol] + 1-Myristoylglycerophosphocholine [extracellular]
   Genes: ATP10A

2970. Transport of 1-Pentadecanoylglycerophosphocholine, Sn1-Lpc (15:0), Vescicular (PCHOLN15_HSt1e)
   1-Pentadecanoylglycerophosphocholine, Sn1-Lpc (15:0) [extracellular] -> 1-Pentadecanoylglycerophosphocholine, Sn1-Lpc (15:0) [cytosol]

2971. Transport of 1-Pentadecanoylglycerophosphocholine, Sn1-Lpc (15:0) (arm) (arm_PCHOLN15_HSABCt)
   ATP + H2O + 1-Pentadecanoylglycerophosphocholine, Sn1-Lpc (15:0) -> pmet_PCHOLN15_HSABCt  (cytosol)
   Genes: ATP8B1 or ATP8B2 or ABCA1 or ATP10A

2972. Transport of 1-Pentadecanoylglycerophosphocholine, Sn1-Lpc (15:0) (No1) (PCHOLN15_HSABCtNo1)
   2.1786e-06 prot_O43520 [extracellular] + pmet_PCHOLN15_HSABCt [cytosol] -> ADP [cytosol] + H+ [cytosol] + Pi [cytosol] + 1-Pentadecanoylglycerophosphocholine, Sn1-Lpc (15:0) [extracellular]
   Genes: ATP8B1

2973. Transport of 1-Pentadecanoylglycerophosphocholine, Sn1-Lpc (15:0) (No2) (PCHOLN15_HSABCtNo2)
   2.1786e-06 prot_P98198 [extracellular] + pmet_PCHOLN15_HSABCt [cytosol] -> ADP [cytosol] + H+ [cytosol] + Pi [cytosol] + 1-Pentadecanoylglycerophosphocholine, Sn1-Lpc (15:0) [extracellular]
   Genes: ATP8B2

2974. Transport of 1-Pentadecanoylglycerophosphocholine, Sn1-Lpc (15:0) (No3) (PCHOLN15_HSABCtNo3)
   2.1786e-06 prot_O95477 [extracellular] + pmet_PCHOLN15_HSABCt [cytosol] -> ADP [cytosol] + H+ [cytosol] + Pi [cytosol] + 1-Pentadecanoylglycerophosphocholine, Sn1-Lpc (15:0) [extracellular]
   Genes: ABCA1

2975. Transport of 1-Pentadecanoylglycerophosphocholine, Sn1-Lpc (15:0) (No4) (PCHOLN15_HSABCtNo4)
   2.1786e-06 prot_O60312 [extracellular] + pmet_PCHOLN15_HSABCt [cytosol] -> ADP [cytosol] + H+ [cytosol] + Pi [cytosol] + 1-Pentadecanoylglycerophosphocholine, Sn1-Lpc (15:0) [extracellular]
   Genes: ATP10A

2976. Transport of 1-Octadeca-Trienoylglycerophosphocholine, Sn1-Lpc (18:3, Delta 9, 12, 15), Vescicular (PCHOLN183_HSt1e)
   1-Octadeca-Trienoylglycerophosphocholine, Sn1-Lpc (18:3, Delta 9, 12, 15) [extracellular] -> 1-Octadeca-Trienoylglycerophosphocholine, Sn1-Lpc (18:3, Delta 9, 12, 15) [cytosol]

2977. Transport of 1-Octadeca-Trienoylglycerophosphocholine, Sn1-Lpc (18:3, Delta 9, 12, 15) (arm) (arm_PCHOLN183_HSABCt)
   ATP + H2O + 1-Octadeca-Trienoylglycerophosphocholine, Sn1-Lpc (18:3, Delta 9, 12, 15) -> pmet_PCHOLN183_HSABCt  (cytosol)
   Genes: ATP8B1 or ATP8B2 or ABCA1 or ATP10A

2978. Transport of 1-Octadeca-Trienoylglycerophosphocholine, Sn1-Lpc (18:3, Delta 9, 12, 15) (No1) (PCHOLN183_HSABCtNo1)
   2.1786e-06 prot_O43520 [extracellular] + pmet_PCHOLN183_HSABCt [cytosol] -> ADP [cytosol] + H+ [cytosol] + Pi [cytosol] + 1-Octadeca-Trienoylglycerophosphocholine, Sn1-Lpc (18:3, Delta 9, 12, 15) [extracellular]
   Genes: ATP8B1

2979. Transport of 1-Octadeca-Trienoylglycerophosphocholine, Sn1-Lpc (18:3, Delta 9, 12, 15) (No2) (PCHOLN183_HSABCtNo2)
   2.1786e-06 prot_P98198 [extracellular] + pmet_PCHOLN183_HSABCt [cytosol] -> ADP [cytosol] + H+ [cytosol] + Pi [cytosol] + 1-Octadeca-Trienoylglycerophosphocholine, Sn1-Lpc (18:3, Delta 9, 12, 15) [extracellular]
   Genes: ATP8B2

2980. Transport of 1-Octadeca-Trienoylglycerophosphocholine, Sn1-Lpc (18:3, Delta 9, 12, 15) (No3) (PCHOLN183_HSABCtNo3)
   2.1786e-06 prot_O95477 [extracellular] + pmet_PCHOLN183_HSABCt [cytosol] -> ADP [cytosol] + H+ [cytosol] + Pi [cytosol] + 1-Octadeca-Trienoylglycerophosphocholine, Sn1-Lpc (18:3, Delta 9, 12, 15) [extracellular]
   Genes: ABCA1

2981. Transport of 1-Octadeca-Trienoylglycerophosphocholine, Sn1-Lpc (18:3, Delta 9, 12, 15) (No4) (PCHOLN183_HSABCtNo4)
   2.1786e-06 prot_O60312 [extracellular] + pmet_PCHOLN183_HSABCt [cytosol] -> ADP [cytosol] + H+ [cytosol] + Pi [cytosol] + 1-Octadeca-Trienoylglycerophosphocholine, Sn1-Lpc (18:3, Delta 9, 12, 15) [extracellular]
   Genes: ATP10A

2982. Transport of 1-Octadeca-Trienoylglycerophosphocholine, Sn1-Lpc (18:3, Delta 6, 9, 12), Vescicular (PCHOLN1836_HSt1e)
   1-Octadeca-Trienoylglycerophosphocholine, Sn1-Lpc (18:3, Delta 6, 9, 12) [extracellular] -> 1-Octadeca-Trienoylglycerophosphocholine, Sn1-Lpc (18:3, Delta 6, 9, 12) [cytosol]

2983. Transport of 1-Octadeca-Trienoylglycerophosphocholine, Sn1-Lpc (18:3, Delta 6, 9, 12) (arm) (arm_PCHOLN1836_HSABCt)
   ATP + H2O + 1-Octadeca-Trienoylglycerophosphocholine, Sn1-Lpc (18:3, Delta 6, 9, 12) -> pmet_PCHOLN1836_HSABCt  (cytosol)
   Genes: ATP8B1 or ATP8B2 or ABCA1 or ATP10A

2984. Transport of 1-Octadeca-Trienoylglycerophosphocholine, Sn1-Lpc (18:3, Delta 6, 9, 12) (No1) (PCHOLN1836_HSABCtNo1)
   2.1786e-06 prot_O43520 [extracellular] + pmet_PCHOLN1836_HSABCt [cytosol] -> ADP [cytosol] + H+ [cytosol] + Pi [cytosol] + 1-Octadeca-Trienoylglycerophosphocholine, Sn1-Lpc (18:3, Delta 6, 9, 12) [extracellular]
   Genes: ATP8B1

2985. Transport of 1-Octadeca-Trienoylglycerophosphocholine, Sn1-Lpc (18:3, Delta 6, 9, 12) (No2) (PCHOLN1836_HSABCtNo2)
   2.1786e-06 prot_P98198 [extracellular] + pmet_PCHOLN1836_HSABCt [cytosol] -> ADP [cytosol] + H+ [cytosol] + Pi [cytosol] + 1-Octadeca-Trienoylglycerophosphocholine, Sn1-Lpc (18:3, Delta 6, 9, 12) [extracellular]
   Genes: ATP8B2

2986. Transport of 1-Octadeca-Trienoylglycerophosphocholine, Sn1-Lpc (18:3, Delta 6, 9, 12) (No3) (PCHOLN1836_HSABCtNo3)
   2.1786e-06 prot_O95477 [extracellular] + pmet_PCHOLN1836_HSABCt [cytosol] -> ADP [cytosol] + H+ [cytosol] + Pi [cytosol] + 1-Octadeca-Trienoylglycerophosphocholine, Sn1-Lpc (18:3, Delta 6, 9, 12) [extracellular]
   Genes: ABCA1

2987. Transport of 1-Octadeca-Trienoylglycerophosphocholine, Sn1-Lpc (18:3, Delta 6, 9, 12) (No4) (PCHOLN1836_HSABCtNo4)
   2.1786e-06 prot_O60312 [extracellular] + pmet_PCHOLN1836_HSABCt [cytosol] -> ADP [cytosol] + H+ [cytosol] + Pi [cytosol] + 1-Octadeca-Trienoylglycerophosphocholine, Sn1-Lpc (18:3, Delta 6, 9, 12) [extracellular]
   Genes: ATP10A

2988. Transport of 1-NoNADecanoylglycerophosphocholine, Sn1-Lpc (19:0), Vescicular (PCHOLN19_HSt1e), EC 3.6.3.44, 3.6.3.1
   1-Nonadecanoylglycerophosphocholine, Sn1-Lpc (19:0) [extracellular] -> 1-Nonadecanoylglycerophosphocholine, Sn1-Lpc (19:0) [cytosol]

2989. Transport of 1-NoNADecanoylglycerophosphocholine, Sn1-Lpc (19:0) (arm) (arm_PCHOLN19_HSABCt)
   ATP + H2O + 1-Nonadecanoylglycerophosphocholine, Sn1-Lpc (19:0) -> pmet_PCHOLN19_HSABCt  (cytosol)
   Genes: ATP8B1 or ATP8B2 or ABCA1 or ATP10A

2990. Transport of 1-NoNADecanoylglycerophosphocholine, Sn1-Lpc (19:0) (No1) (PCHOLN19_HSABCtNo1)
   2.1786e-06 prot_O43520 [extracellular] + pmet_PCHOLN19_HSABCt [cytosol] -> ADP [cytosol] + H+ [cytosol] + Pi [cytosol] + 1-Nonadecanoylglycerophosphocholine, Sn1-Lpc (19:0) [extracellular]
   Genes: ATP8B1

2991. Transport of 1-NoNADecanoylglycerophosphocholine, Sn1-Lpc (19:0) (No2) (PCHOLN19_HSABCtNo2)
   2.1786e-06 prot_P98198 [extracellular] + pmet_PCHOLN19_HSABCt [cytosol] -> ADP [cytosol] + H+ [cytosol] + Pi [cytosol] + 1-Nonadecanoylglycerophosphocholine, Sn1-Lpc (19:0) [extracellular]
   Genes: ATP8B2

2992. Transport of 1-NoNADecanoylglycerophosphocholine, Sn1-Lpc (19:0) (No3) (PCHOLN19_HSABCtNo3)
   2.1786e-06 prot_O95477 [extracellular] + pmet_PCHOLN19_HSABCt [cytosol] -> ADP [cytosol] + H+ [cytosol] + Pi [cytosol] + 1-Nonadecanoylglycerophosphocholine, Sn1-Lpc (19:0) [extracellular]
   Genes: ABCA1

2993. Transport of 1-NoNADecanoylglycerophosphocholine, Sn1-Lpc (19:0) (No4) (PCHOLN19_HSABCtNo4)
   2.1786e-06 prot_O60312 [extracellular] + pmet_PCHOLN19_HSABCt [cytosol] -> ADP [cytosol] + H+ [cytosol] + Pi [cytosol] + 1-Nonadecanoylglycerophosphocholine, Sn1-Lpc (19:0) [extracellular]
   Genes: ATP10A

2994. Transport of 1-Eicosenoylglycerophosphocholine (Delta 11) , Sn1-Lpc (20:1), Vescicular (PCHOLN201_HSt1e), EC 3.6.3.44, 3.6.3.1
   1-Eicosenoylglycerophosphocholine (Delta 11) ,Sn1-Lpc (20:1) [extracellular] -> 1-Eicosenoylglycerophosphocholine (Delta 11) ,Sn1-Lpc (20:1) [cytosol]

2995. Transport of 1-Eicosenoylglycerophosphocholine (Delta 11) , Sn1-Lpc (20:1) (arm) (arm_PCHOLN201_HSABCt)
   ATP + H2O + 1-Eicosenoylglycerophosphocholine (Delta 11) ,Sn1-Lpc (20:1) -> pmet_PCHOLN201_HSABCt  (cytosol)
   Genes: ATP8B1 or ATP8B2 or ABCA1 or ATP10A

2996. Transport of 1-Eicosenoylglycerophosphocholine (Delta 11) , Sn1-Lpc (20:1) (No1) (PCHOLN201_HSABCtNo1)
   2.1786e-06 prot_O43520 [extracellular] + pmet_PCHOLN201_HSABCt [cytosol] -> ADP [cytosol] + H+ [cytosol] + Pi [cytosol] + 1-Eicosenoylglycerophosphocholine (Delta 11) ,Sn1-Lpc (20:1) [extracellular]
   Genes: ATP8B1